Path2Models BMID000000142112: Thiamine metabolism
Organism: Geitlerinema sp. PCC 7407
9 reactions and 9 genes.
The model assigns no subsystems; reactions are grouped by the KEGG pathway of their KEGG reaction, so a group may be only a fragment of its pathway. Arrows are two-way because the pipeline did not curate directions.

1. Thiamin hydrolase (MNXR59331_i), EC 3.5.99.2
   H2O + Thiamine <-> H(+) + 4-amino-5-hydroxymethyl-2-methylpyrimidine + 5-(2-hydroxyethyl)-4-methylthiazole  (intracellular)
   Genes: GEI7407_3674
   KEGG R02133

2. R03472 (MNXR15334_i)
   4-amino-5-hydroxymethyl-2-methylpyrimidine <-> 5-amino-1-(5-phosphonato-D-ribosyl)imidazol-3-ium  (intracellular)
   Genes: GEI7407_3125
   KEGG R03472

3. ATP:4-amino-5-hydroxymethyl-2-methylpyrimidine 5-phosphotransferase (MNXR2985_i), EC 2.7.1.49
   H(+) + ADP + 4-amino-2-methyl-5-phosphonatomethylpyrimidine(2-) <-> ATP + 4-amino-5-hydroxymethyl-2-methylpyrimidine  (intracellular)
   Genes: GEI7407_3758
   KEGG R03471

4. L-cysteine:[ThiI] sulfurtransferase (MNXR48815_i), EC 2.8.1.7
   L-cysteine zwitterion + [Enzyme]-cysteine <-> L-alanine zwitterion + [Enzyme]-S-sulfanylcysteine  (intracellular)
   Genes: GEI7407_1047 or GEI7407_2239 or GEI7407_3431
   KEGG R07460

5. ATP:4-amino-2-methyl-5-phosphomethylpyrimidine phosphotransferase (MNXR55840_i), EC 2.7.4.7
   2-Methyl-4-amino-5-hydroxymethylpyrimidine diphosphate + ADP <-> ATP + 4-amino-2-methyl-5-phosphonatomethylpyrimidine(2-)  (intracellular)
   Genes: GEI7407_3758
   KEGG R04509

6. 2-methyl-4-amino-5-hydroxymethylpyrimidine-diphosphate:4-methyl-5-(2-phosphoethyl)-thiazole 2-methyl-4-aminopyridine-5-methenyltransferase (MNXR55960_i), EC 2.5.1.3
   H(+) + 2-Methyl-4-amino-5-hydroxymethylpyrimidine diphosphate + 4-methyl-5-(2-phosphonatooxyethyl)thiazole(2-) <-> diphosphate(3-) + thiamine(1+) monophosphate(2-)  (intracellular)
   Genes: GEI7407_3622
   KEGG R03223

7. ATP:thiamin-phosphate phosphotransferase (MNXR55959_i), EC 2.7.4.16
   ATP + thiamine(1+) monophosphate(2-) <-> ADP + Thiamine diphosphate  (intracellular)
   Genes: GEI7407_2651
   KEGG R00617

8. Thiamin diphosphate phosphohydrolase (MNXR55934_i), EC 3.6.1.15
   H2O + Thiamine diphosphate <-> H(+) + thiamine(1+) monophosphate(2-) + phosphate  (intracellular)
   Genes: GEI7407_2651
   KEGG R00615

9. 1-Deoxy-D-xylulose-5-phosphate pyruvate-lyase (carboxylating) (MNXR1819_i), EC 2.2.1.7
   H(+) + pyruvate + D-glyceraldehyde 3-phosphate <-> CO(2) + 1-deoxy-D-xylulose 5-phosphate(2-)  (intracellular)
   Genes: GEI7407_1052
   KEGG R05636